TYROSINE METABOLISM in an organism or community that the file does not name
Subsystem of reduced_model_S2 (LewisLabUCSD/iCHO3K), a genome-scale metabolic model of an organism or community that the file does not name. It holds 38 reactions and 43 genes.

1. 3,4-Dihydroxyphenylethyleneglycol:NAD+ oxidoreductase, EC 1.1.1.1
   proton + nicotinamide adenine dinucleotide - reduced + 3,4-dihydroxymandelaldehyde <=> nicotinamide adenine dinucleotide + 3,4-dihydroxyphenylethyleneglycol  (cytosol)
   Genes: LOC100760081 or LOC100767633 or Adh5 or LOC100759594 or LOC100767061 or Adh7

2. 3,4-Dihydroxymandelaldehyde:NADP+ oxidoreductase, EC 1.2.1.5
   h2o + nicotinamide adenine dinucleotide phosphate + 3,4-dihydroxymandelaldehyde <=> 2 proton + nicotinamide adenine dinucleotide phosphate - reduced + 3,4-dihydroxymandelate  (cytosol)
   Genes: Aldh3b2 or LOC100755596 or LOC100756470 or LOC100757371

3. Gamma-Glutamyltransferase
   h2o + 5-s-glutathionyl-l-dopa <=> l-glutamate(1-) + 5-s-cysteinylglycine dopa  (extracellular space)
   Genes: Ggt5

4. Methylamine oxidase, EC 1.4.3.21, 1.4.3.6
   h2o + o2 + methylamine => ammonium + hydrogen peroxide + formaldehyde  (cytosol)
   Genes: Aoc3 or LOC100763954 or Aoc2 or LOC100771382

5. formaldehyde dehydrogenase, EC 1.1.1.284, 1.2.1.1
   nicotinamide adenine dinucleotide + reduced glutathione + formaldehyde <=> proton + nicotinamide adenine dinucleotide - reduced + s-formylglutathione  (cytosol)
   Genes: Adh5

6. S-Formylglutathione hydralase
   h2o + s-formylglutathione => proton + reduced glutathione + formate  (cytosol)
   Genes: Esd

7. RE1916
   reduced glutathione + l-dopaquinone <=> 5-s-glutathionyl-l-dopa  (cytosol)
   Genes: LOC100750644

8. RE2296
   reduced glutathione + dopamine o-quinone <=> 5-s-glutathionyl-dopamine  (cytosol)
   Genes: LOC100750644

9. tyrosine 3-monooxygenase
   o2 + l-tyrosine + tetrahydrobiopterin => 3,4-dihydroxy-l-phenylalanine; L-Dopa + tetrahydrobiopterin-4a-carbinolamine  (cytosol)
   Genes: Th

10. 3-Hydroxy-L-tyrosine carboxy-lyase, EC 4.1.1.28
   proton + 3,4-dihydroxy-l-phenylalanine; L-Dopa => co2 + dopaminium(1+)  (cytosol)
   Genes: Ddc

11. 4-(2-Aminoethyl)-1,2-benzenediol:oxygen oxidoreductase(deaminating)(flavin-containing), EC 1.4.3.21, 1.4.3.4, 1.4.9.2
   h2o + o2 + dopaminium(1+) => ammonium + hydrogen peroxide + 3,4-dihydroxyphenylacetaldehyde  (cytosol)
   Genes: Aoc3 or LOC100771382 or Aoc2 or Maob or LOC100760815

12. 3,4-Dihydroxyphenylacetaldehyde:NAD+ oxidoreductase
   h2o + nicotinamide adenine dinucleotide + 3,4-dihydroxyphenylacetaldehyde => 2 proton + nicotinamide adenine dinucleotide - reduced + 3-4-dihydroxyphenylacetate  (cytosol)
   Genes: Aldh1a3 or Aldh3b2 or LOC100756470 or LOC100757371 or LOC100755596

13. 3,4-Dihydroxyphenylacetate:amet O-methyltransferase, EC 2.1.1.6
   s-adenosyl-l-methionine + 3-4-dihydroxyphenylacetate => proton + s-adenosyl-l-homocysteine + homovanillate  (cytosol)
   Genes: Comt

14. 3-Methoxy-4-hydroxyphenylacetaldehyde:NAD+ oxidoreductase, EC 1.2.1.5
   h2o + nicotinamide adenine dinucleotide + 3-methoxy-4-hydroxyphenylacetaldehyde <=> 2 proton + nicotinamide adenine dinucleotide - reduced + homovanillate  (cytosol)
   Genes: Aldh1a3 or Aldh3b2 or LOC100756470 or LOC100757371 or LOC100755596

15. 3, 4-Dihydroxyphenylethanol:NADP+ Reductase
   proton + nicotinamide adenine dinucleotide phosphate - reduced + 3,4-dihydroxyphenylacetaldehyde => nicotinamide adenine dinucleotide phosphate + 3,4-dihydroxyphenylethanol  (cytosol)
   Genes: Akr1a1

16. dopamine beta-monooxygenase, EC 1.14.17.1
   proton + o2 + dopaminium(1+) + l-ascorbate => h2o + norepinephrine + dehydroascorbate  (cytosol)
   Genes: Moxd1 or Dbh

17. noradrenaline N-methyltransferase, EC 2.1.1.28
   s-adenosyl-l-methionine + norepinephrine => proton + s-adenosyl-l-homocysteine + adrenaline  (cytosol)
   Genes: Pnmt

18. S-Adenosyl-L-methionine:catechol O-methyltransferase, EC 2.1.1.6
   s-adenosyl-l-methionine + adrenaline => proton + s-adenosyl-l-homocysteine + metanephrine  (cytosol)
   Genes: Comtd1

19. S-Adenosyl-L-methionine:catechol O-methyltransferase, EC 2.1.1.6
   s-adenosyl-l-methionine + norepinephrine => proton + s-adenosyl-l-homocysteine + l-normetanephrine  (cytosol)
   Genes: Comt or Comtd1

20. monoamine oxidase (L-Normetanephrine), EC 1.4.3.4
   h2o + o2 + l-normetanephrine => ammonium + hydrogen peroxide + 3-methoxy-4-hydroxyphenylglycolaldehyde  (cytosol)
   Genes: LOC100760815 or Maob

21. 3-Methoxy-4-hydroxyphenylglycolaldehyde:NADP+ oxidoreductase, EC 1.2.1.5
   h2o + nicotinamide adenine dinucleotide phosphate + 3-methoxy-4-hydroxyphenylglycolaldehyde <=> 2 proton + nicotinamide adenine dinucleotide phosphate - reduced + 3-methoxy-4-hydroxymandelate  (cytosol)
   Genes: Aldh3b2 or LOC100755596 or LOC100756470 or LOC100757371

22. Dopamine:amet O-methyltransferase, EC 2.1.1.6
   s-adenosyl-l-methionine + dopaminium(1+) => proton + s-adenosyl-l-homocysteine + 3-methoxytyramine  (cytosol)
   Genes: Comt

23. 3-Methoxytyramine:oxygen oxidoreductase (deaminating), EC 1.4.3.4
   h2o + o2 + 3-methoxytyramine => ammonium + hydrogen peroxide + 3-methoxy-4-hydroxyphenylacetaldehyde  (cytosol)
   Genes: LOC100760815 or Maob

24. RE3095
   hydrogen peroxide + dopaminium(1+) <=> 2 h2o + dopamine o-quinone  (cytosol)
   Genes: Tpo or Prdx6

25. Dopamine 4-O-Glucuronidation
   udp-d-glucuronate + dopaminium(1+) => proton + udp c9h11n2o12p2 + dopamine-4-o-glucuronide  (cytosol)
   Genes: (Chpf and Chsy1) or Chsy3 or Csgalnact2 or Csgalnact1

26. Dopamine 3-O-Glucuronidation
   udp-d-glucuronate + dopaminium(1+) => proton + udp c9h11n2o12p2 + dopamine-3-o-glucuronide  (cytosol)
   Genes: (Chsy1 and Chpf) or (Chsy3 and Chpf) or Csgalnact1 or Csgalnact2

27. 5, 6-Dihydroxyindole:Oxygen Oxidoreductase
   o2 + 2 5,6-Dihydroxyindole => 2 h2o + 2 indole-5,6-quinone  (cytosol)
   Genes: LOC100752294

28. tyrosine transaminase, EC 2.6.1.1, 2.6.1.5, 2.6.1.57
   2-oxoglutarate + l-tyrosine <=> l-glutamate(1-) + 3-(4-hydroxyphenyl)pyruvate  (cytosol)
   Genes: Got1 or Tat

29. 4-Hydroxyphenylpyruvate:oxygen oxidoreductase, EC 1.13.11.27
   o2 + 3-(4-hydroxyphenyl)pyruvate => co2 + homogentisate c8h7o4  (cytosol)
   Genes: Hpd

30. Homogentisate:oxygen 1,2-oxidoreductase (decyclizing), EC 1.13.11.5
   o2 + homogentisate c8h7o4 => proton + 4 maleylacetoacetate c8h6o6  (cytosol)
   Genes: Hgd

31. Maleylacetoacetate Isomerase, EC 5.2.1.2
   4 maleylacetoacetate c8h6o6 => 4 fumarylacetoacetate c8h6o6  (cytosol)
   Genes: Gstz1

32. fumarylacetoacetase, EC 3.7.1.2
   h2o + 4 fumarylacetoacetate c8h6o6 => fumarate + proton + acetoacetate  (cytosol)
   Genes: Fah

33. tyrosine transaminase, mitochondrial
   2-oxoglutarate + l-tyrosine <=> l-glutamate(1-) + 3-(4-hydroxyphenyl)pyruvate  (mitochondrion)
   Genes: Tat or Got2

34. Iodide:hydrogen-peroxide oxidoreductase 2, EC 1.11.1.8
   3-iodo-l-tyrosine + iodine c => proton + iodide + 3,5-diiodo-l-tyrosine  (cytosol)
   Genes: Tpo

35. Iodide:hydrogen-peroxide oxidoreductase 3, EC 1.11.1.8
   hydrogen peroxide + 3-iodo-l-tyrosine + 3,5-diiodo-l-tyrosine => 2 h2o + 2-aminoacrylate + triiodothyronine  (cytosol)
   Genes: Tpo

36. Iodide:hydrogen-peroxide oxidoreductase 4, EC 1.11.1.8
   hydrogen peroxide + 2 3,5-diiodo-l-tyrosine => 2 h2o + 2-aminoacrylate + l-thyroxine  (cytosol)
   Genes: Tpo

37. thyroid peroxidase, EC 1.11.1.8
   2 proton + hydrogen peroxide + 2 iodide => 2 h2o + iodine c  (cytosol)
   Genes: Tpo

38. Iodide:hydrogen-peroxide oxidoreductase, EC 1.11.1.8
   l-tyrosine + iodine c => proton + iodide + 3-iodo-l-tyrosine  (cytosol)
   Genes: Tpo